# Fatty acid metabolism - Fluviicola taffensis
KEGG pathway fte01212
Organism: Fluviicola taffensis (Prokaryotes > Bacteria > Bacteroidota > Fluviicola)
Genes are placed on KEGG's reference pathway by orthology. The organism may not use every step.
Class: Pathway map

Fatty acid biosynthesis, elongation (module M00083, complete in this genome):
(1) Acetyl-[acyl-carrier protein] + Malonyl-[acyl-carrier protein] => Acetoacetyl-[acp]. Acetyl-[acyl-carrier protein] + Malonyl-[acyl-carrier protein] <=> Acetoacetyl-[acp] + CO2 + Acyl-carrier protein (R04355, EC 2.3.1.179, 2.3.1.41). Catalysed by 3-oxoacyl-[acyl-carrier-protein] synthase I: Fluta_1432, Fluta_1437, Fluta_1453; 3-oxoacyl-[acyl-carrier-protein] synthase II: Fluta_1899, Fluta_2075.
(2) Acetoacetyl-[acp] => (3R)-3-Hydroxybutanoyl-[acyl-carrier protein]. (3R)-3-Hydroxybutanoyl-[acyl-carrier protein] + NADP+ <=> Acetoacetyl-[acp] + NADPH + H+ (R04533, EC 1.1.1.100). Catalysed by 3-oxoacyl-[acyl-carrier protein] reductase: Fluta_1431, Fluta_2020, Fluta_2839, Fluta_3559.
(3) (3R)-3-Hydroxybutanoyl-[acyl-carrier protein] => But-2-enoyl-[acyl-carrier protein]. (3R)-3-Hydroxybutanoyl-[acyl-carrier protein] <=> But-2-enoyl-[acyl-carrier protein] + H2O (R04428, EC 4.2.1.59). Catalysed by 3-hydroxyacyl-[acyl-carrier-protein] dehydratase: Fluta_1444; UDP-3-O-[3-hydroxymyristoyl] N-acetylglucosamine deacetylase / 3-hydroxyacyl-[acyl-carrier-protein] dehydratase: Fluta_0268.
(4) But-2-enoyl-[acyl-carrier protein] => Butyryl-[acp]. Butyryl-[acp] + NAD+ <=> But-2-enoyl-[acyl-carrier protein] + NADH + H+ (R04429, EC 1.3.1.9). Catalysed by enoyl-[acyl-carrier protein] reductase I: Fluta_0027; enoyl-[acyl-carrier protein] reductase II: Fluta_0387. Alternatively: Butyryl-[acp] + NADP+ <=> But-2-enoyl-[acyl-carrier protein] + NADPH + H+ (R04430, EC 1.3.1.10). Catalysed by enoyl-[acyl-carrier protein] reductase I: Fluta_0027.
(5) Butyryl-[acp] + Malonyl-[acyl-carrier protein] => 3-Oxohexanoyl-[acp]. Butyryl-[acp] + Malonyl-[acyl-carrier protein] <=> 3-Oxohexanoyl-[acp] + CO2 + Acyl-carrier protein (R04952, EC 2.3.1.179, 2.3.1.41). Catalysed by 3-oxoacyl-[acyl-carrier-protein] synthase I: Fluta_1432, Fluta_1437, Fluta_1453; 3-oxoacyl-[acyl-carrier-protein] synthase II: Fluta_1899, Fluta_2075.
(6) 3-Oxohexanoyl-[acp] => (3R)-3-Hydroxyhexanoyl-[acyl-carrier protein]. (3R)-3-Hydroxyhexanoyl-[acyl-carrier protein] + NADP+ <=> 3-Oxohexanoyl-[acp] + NADPH + H+ (R04953, EC 1.1.1.100). Catalysed by 3-oxoacyl-[acyl-carrier protein] reductase: Fluta_1431, Fluta_2020, Fluta_2839, Fluta_3559.
(7) (3R)-3-Hydroxyhexanoyl-[acyl-carrier protein] => trans-Hex-2-enoyl-[acp]. (3R)-3-Hydroxyhexanoyl-[acyl-carrier protein] <=> trans-Hex-2-enoyl-[acp] + H2O (R04954, EC 4.2.1.59). Catalysed by 3-hydroxyacyl-[acyl-carrier-protein] dehydratase: Fluta_1444; UDP-3-O-[3-hydroxymyristoyl] N-acetylglucosamine deacetylase / 3-hydroxyacyl-[acyl-carrier-protein] dehydratase: Fluta_0268.
(8) trans-Hex-2-enoyl-[acp] => Hexanoyl-[acp]. Hexanoyl-[acp] + NAD+ <=> trans-Hex-2-enoyl-[acp] + NADH + H+ (R04955, EC 1.3.1.9). Catalysed by enoyl-[acyl-carrier protein] reductase I: Fluta_0027; enoyl-[acyl-carrier protein] reductase II: Fluta_0387. Alternatively: Hexanoyl-[acp] + NADP+ <=> trans-Hex-2-enoyl-[acp] + NADPH + H+ (R04956, EC 1.3.1.10). Catalysed by enoyl-[acyl-carrier protein] reductase I: Fluta_0027.
(9) Hexanoyl-[acp] + Malonyl-[acyl-carrier protein] => 3-Oxooctanoyl-[acp]. Hexanoyl-[acp] + Malonyl-[acyl-carrier protein] <=> 3-Oxooctanoyl-[acp] + CO2 + Acyl-carrier protein (R04957, EC 2.3.1.179, 2.3.1.41). Catalysed by 3-oxoacyl-[acyl-carrier-protein] synthase I: Fluta_1432, Fluta_1437, Fluta_1453; 3-oxoacyl-[acyl-carrier-protein] synthase II: Fluta_1899, Fluta_2075.
(10) 3-Oxooctanoyl-[acp] => (3R)-3-Hydroxyoctanoyl-[acyl-carrier protein]. (3R)-3-Hydroxyoctanoyl-[acyl-carrier protein] + NADP+ <=> 3-Oxooctanoyl-[acp] + NADPH + H+ (R04536, EC 1.1.1.100). Catalysed by 3-oxoacyl-[acyl-carrier protein] reductase: Fluta_1431, Fluta_2020, Fluta_2839, Fluta_3559.
(11) (3R)-3-Hydroxyoctanoyl-[acyl-carrier protein] => trans-Oct-2-enoyl-[acp]. (3R)-3-Hydroxyoctanoyl-[acyl-carrier protein] <=> trans-Oct-2-enoyl-[acp] + H2O (R04537, EC 4.2.1.59). Catalysed by 3-hydroxyacyl-[acyl-carrier-protein] dehydratase: Fluta_1444; UDP-3-O-[3-hydroxymyristoyl] N-acetylglucosamine deacetylase / 3-hydroxyacyl-[acyl-carrier-protein] dehydratase: Fluta_0268.
(12) trans-Oct-2-enoyl-[acp] => Octanoyl-[acp]. Octanoyl-[acp] + NAD+ <=> trans-Oct-2-enoyl-[acp] + NADH + H+ (R04958, EC 1.3.1.9). Catalysed by enoyl-[acyl-carrier protein] reductase I: Fluta_0027; enoyl-[acyl-carrier protein] reductase II: Fluta_0387. Alternatively: Octanoyl-[acp] + NADP+ <=> trans-Oct-2-enoyl-[acp] + NADPH + H+ (R04959, EC 1.3.1.10). Catalysed by enoyl-[acyl-carrier protein] reductase I: Fluta_0027.
(13) Octanoyl-[acp] + Malonyl-[acyl-carrier protein] => 3-Oxodecanoyl-[acp]. Octanoyl-[acp] + Malonyl-[acyl-carrier protein] <=> 3-Oxodecanoyl-[acp] + CO2 + Acyl-carrier protein (R04960, EC 2.3.1.179, 2.3.1.41). Catalysed by 3-oxoacyl-[acyl-carrier-protein] synthase I: Fluta_1432, Fluta_1437, Fluta_1453; 3-oxoacyl-[acyl-carrier-protein] synthase II: Fluta_1899, Fluta_2075.
(14) 3-Oxodecanoyl-[acp] => (3R)-3-Hydroxydecanoyl-[acyl-carrier protein]. (3R)-3-Hydroxydecanoyl-[acyl-carrier protein] + NADP+ <=> 3-Oxodecanoyl-[acp] + NADPH (R04534, EC 1.1.1.100). Catalysed by 3-oxoacyl-[acyl-carrier protein] reductase: Fluta_1431, Fluta_2020, Fluta_2839, Fluta_3559.
(15) (3R)-3-Hydroxydecanoyl-[acyl-carrier protein] => trans-Dec-2-enoyl-[acp]. (3R)-3-Hydroxydecanoyl-[acyl-carrier protein] <=> trans-Dec-2-enoyl-[acp] + H2O (R04535, EC 4.2.1.59). Catalysed by 3-hydroxyacyl-[acyl-carrier-protein] dehydratase: Fluta_1444; UDP-3-O-[3-hydroxymyristoyl] N-acetylglucosamine deacetylase / 3-hydroxyacyl-[acyl-carrier-protein] dehydratase: Fluta_0268.
(16) trans-Dec-2-enoyl-[acp] => Decanoyl-[acp]. Decanoyl-[acp] + NAD+ <=> trans-Dec-2-enoyl-[acp] + NADH + H+ (R04961, EC 1.3.1.9). Catalysed by enoyl-[acyl-carrier protein] reductase I: Fluta_0027; enoyl-[acyl-carrier protein] reductase II: Fluta_0387. Alternatively: Decanoyl-[acp] + NADP+ <=> trans-Dec-2-enoyl-[acp] + NADPH + H+ (R04962, EC 1.3.1.10). Catalysed by enoyl-[acyl-carrier protein] reductase I: Fluta_0027.
(17) Decanoyl-[acp] + Malonyl-[acyl-carrier protein] => 3-Oxododecanoyl-[acp]. Decanoyl-[acp] + Malonyl-[acyl-carrier protein] <=> 3-Oxododecanoyl-[acp] + CO2 + Acyl-carrier protein (R04963, EC 2.3.1.179, 2.3.1.41). Catalysed by 3-oxoacyl-[acyl-carrier-protein] synthase I: Fluta_1432, Fluta_1437, Fluta_1453; 3-oxoacyl-[acyl-carrier-protein] synthase II: Fluta_1899, Fluta_2075.
(18) 3-Oxododecanoyl-[acp] => (3R)-3-Hydroxydodecanoyl-[acyl-carrier protein]. (3R)-3-Hydroxydodecanoyl-[acyl-carrier protein] + NADP+ <=> 3-Oxododecanoyl-[acp] + NADPH + H+ (R04964, EC 1.1.1.100). Catalysed by 3-oxoacyl-[acyl-carrier protein] reductase: Fluta_1431, Fluta_2020, Fluta_2839, Fluta_3559.
(19) (3R)-3-Hydroxydodecanoyl-[acyl-carrier protein] => trans-Dodec-2-enoyl-[acp]. (3R)-3-Hydroxydodecanoyl-[acyl-carrier protein] <=> trans-Dodec-2-enoyl-[acp] + H2O (R04965, EC 4.2.1.59). Catalysed by 3-hydroxyacyl-[acyl-carrier-protein] dehydratase: Fluta_1444; UDP-3-O-[3-hydroxymyristoyl] N-acetylglucosamine deacetylase / 3-hydroxyacyl-[acyl-carrier-protein] dehydratase: Fluta_0268.
(20) trans-Dodec-2-enoyl-[acp] => Dodecanoyl-[acyl-carrier protein]. Dodecanoyl-[acyl-carrier protein] + NAD+ <=> trans-Dodec-2-enoyl-[acp] + NADH + H+ (R04724, EC 1.3.1.9). Catalysed by enoyl-[acyl-carrier protein] reductase I: Fluta_0027; enoyl-[acyl-carrier protein] reductase II: Fluta_0387. Alternatively: Dodecanoyl-[acyl-carrier protein] + NADP+ <=> trans-Dodec-2-enoyl-[acp] + NADPH + H+ (R04725, EC 1.3.1.10). Catalysed by enoyl-[acyl-carrier protein] reductase I: Fluta_0027.
(21) Dodecanoyl-[acyl-carrier protein] + Malonyl-[acyl-carrier protein] => 3-Oxotetradecanoyl-[acp]. Dodecanoyl-[acyl-carrier protein] + Malonyl-[acyl-carrier protein] <=> 3-Oxotetradecanoyl-[acp] + CO2 + Acyl-carrier protein (R04726, EC 2.3.1.179, 2.3.1.41). Catalysed by 3-oxoacyl-[acyl-carrier-protein] synthase I: Fluta_1432, Fluta_1437, Fluta_1453; 3-oxoacyl-[acyl-carrier-protein] synthase II: Fluta_1899, Fluta_2075.
(22) 3-Oxotetradecanoyl-[acp] => (3R)-3-Hydroxytetradecanoyl-[acyl-carrier protein]. (3R)-3-Hydroxytetradecanoyl-[acyl-carrier protein] + NADP+ <=> 3-Oxotetradecanoyl-[acp] + NADPH + H+ (R04566, EC 1.1.1.100). Catalysed by 3-oxoacyl-[acyl-carrier protein] reductase: Fluta_1431, Fluta_2020, Fluta_2839, Fluta_3559.
(23) (3R)-3-Hydroxytetradecanoyl-[acyl-carrier protein] => trans-Tetradec-2-enoyl-[acp]. (3R)-3-Hydroxytetradecanoyl-[acyl-carrier protein] <=> trans-Tetradec-2-enoyl-[acp] + H2O (R04568, EC 4.2.1.59). Catalysed by 3-hydroxyacyl-[acyl-carrier-protein] dehydratase: Fluta_1444; UDP-3-O-[3-hydroxymyristoyl] N-acetylglucosamine deacetylase / 3-hydroxyacyl-[acyl-carrier-protein] dehydratase: Fluta_0268.
(24) trans-Tetradec-2-enoyl-[acp] => Tetradecanoyl-[acp]. Tetradecanoyl-[acp] + NAD+ <=> trans-Tetradec-2-enoyl-[acp] + NADH + H+ (R04966, EC 1.3.1.9). Catalysed by enoyl-[acyl-carrier protein] reductase I: Fluta_0027; enoyl-[acyl-carrier protein] reductase II: Fluta_0387. Alternatively: Tetradecanoyl-[acp] + NADP+ <=> trans-Tetradec-2-enoyl-[acp] + NADPH + H+ (R04967, EC 1.3.1.10). Catalysed by enoyl-[acyl-carrier protein] reductase I: Fluta_0027.
(25) Tetradecanoyl-[acp] + Malonyl-[acyl-carrier protein] => 3-Oxohexadecanoyl-[acp]. Tetradecanoyl-[acp] + Malonyl-[acyl-carrier protein] <=> 3-Oxohexadecanoyl-[acp] + CO2 + Acyl-carrier protein (R04968, EC 2.3.1.179, 2.3.1.41). Catalysed by 3-oxoacyl-[acyl-carrier-protein] synthase I: Fluta_1432, Fluta_1437, Fluta_1453; 3-oxoacyl-[acyl-carrier-protein] synthase II: Fluta_1899, Fluta_2075.
(26) 3-Oxohexadecanoyl-[acp] => (3R)-3-Hydroxypalmitoyl-[acyl-carrier protein]. (3R)-3-Hydroxypalmitoyl-[acyl-carrier protein] + NADP+ <=> 3-Oxohexadecanoyl-[acp] + NADPH + H+ (R04543, EC 1.1.1.100). Catalysed by 3-oxoacyl-[acyl-carrier protein] reductase: Fluta_1431, Fluta_2020, Fluta_2839, Fluta_3559.
(27) (3R)-3-Hydroxypalmitoyl-[acyl-carrier protein] => trans-Hexadec-2-enoyl-[acp]. (3R)-3-Hydroxypalmitoyl-[acyl-carrier protein] <=> trans-Hexadec-2-enoyl-[acp] + H2O (R04544, EC 4.2.1.59). Catalysed by 3-hydroxyacyl-[acyl-carrier-protein] dehydratase: Fluta_1444; UDP-3-O-[3-hydroxymyristoyl] N-acetylglucosamine deacetylase / 3-hydroxyacyl-[acyl-carrier-protein] dehydratase: Fluta_0268.
(28) trans-Hexadec-2-enoyl-[acp] => Hexadecanoyl-[acp]. Hexadecanoyl-[acp] + NAD+ <=> trans-Hexadec-2-enoyl-[acp] + NADH + H+ (R04969, EC 1.3.1.9). Catalysed by enoyl-[acyl-carrier protein] reductase I: Fluta_0027; enoyl-[acyl-carrier protein] reductase II: Fluta_0387. Alternatively: Hexadecanoyl-[acp] + NADP+ <=> trans-Hexadec-2-enoyl-[acp] + NADPH + H+ (R04970, EC 1.3.1.10). Catalysed by enoyl-[acyl-carrier protein] reductase I: Fluta_0027.

Fatty acid biosynthesis, initiation (module M00082, complete in this genome):
(1) Acetyl-CoA => Malonyl-CoA. ATP + Acetyl-CoA + HCO3- <=> ADP + Orthophosphate + Malonyl-CoA (R00742, EC 6.4.1.2). Catalysed by acetyl-CoA carboxylase, biotin carboxylase subunit: Fluta_1253; acetyl-CoA carboxylase carboxyl transferase subunit alpha: Fluta_0608; acetyl-CoA carboxylase carboxyl transferase subunit beta: Fluta_2371; acetyl-CoA carboxylase biotin carboxyl carrier protein: Fluta_1252.
(2) Malonyl-CoA => Malonyl-[acyl-carrier protein]. Malonyl-CoA + Acyl-carrier protein <=> CoA + Malonyl-[acyl-carrier protein] (R01626, EC 2.3.1.39). Catalysed by [acyl-carrier-protein] S-malonyltransferase: Fluta_0838.
(3) From the substrate of step 1: Acetyl-CoA => Acetyl-[acyl-carrier protein]. Reaction R01624. No gene is listed for this step.
(4) Acetyl-[acyl-carrier protein] + Malonyl-[acyl-carrier protein] => Acetoacetyl-[acp]. Reaction R04355 (Fluta_1432, Fluta_1437, Fluta_1453, Fluta_1899, Fluta_2075), as in step 1 of module M00083.
Alternative to steps 3-4: Acetyl-CoA + Malonyl-[acyl-carrier protein] => Acetoacetyl-[acp]. Acetyl-CoA + Malonyl-[acyl-carrier protein] <=> Acetoacetyl-[acp] + CoA + CO2 (R10707, EC 2.3.1.180). Catalysed by 3-oxoacyl-[acyl-carrier-protein] synthase III: Fluta_0788, Fluta_1251, Fluta_1447.

Further reactions:
(S)-3-Hydroxyhexadecanoyl-CoA <=> 3-Oxopalmitoyl-CoA. (S)-3-Hydroxyhexadecanoyl-CoA + NAD+ <=> 3-Oxopalmitoyl-CoA + NADH + H+ (R04737, EC 1.1.1.35). Catalysed by 3-hydroxyacyl-CoA dehydrogenase: Fluta_2448.
3-Oxopalmitoyl-CoA <=> Tetradecanoyl-CoA + Acetyl-CoA. Tetradecanoyl-CoA + Acetyl-CoA <=> CoA + 3-Oxopalmitoyl-CoA (R03991, EC 2.3.1.16). Catalysed by acetyl-CoA acyltransferase: Fluta_2447.
(S)-3-Hydroxytetradecanoyl-CoA <=> 3-Oxotetradecanoyl-CoA. (S)-3-Hydroxytetradecanoyl-CoA + NAD+ <=> 3-Oxotetradecanoyl-CoA + NADH (R04739, EC 1.1.1.35). Catalysed by 3-hydroxyacyl-CoA dehydrogenase: Fluta_2448.
3-Oxotetradecanoyl-CoA <=> Lauroyl-CoA + Acetyl-CoA. Lauroyl-CoA + Acetyl-CoA <=> CoA + 3-Oxotetradecanoyl-CoA (R03858, EC 2.3.1.16). Catalysed by acetyl-CoA acyltransferase: Fluta_2447.
(S)-3-Hydroxydodecanoyl-CoA <=> 3-Oxododecanoyl-CoA. (S)-3-Hydroxydodecanoyl-CoA + NAD+ <=> 3-Oxododecanoyl-CoA + NADH + H+ (R04741, EC 1.1.1.35). Catalysed by 3-hydroxyacyl-CoA dehydrogenase: Fluta_2448.
3-Oxododecanoyl-CoA <=> Decanoyl-CoA + Acetyl-CoA. Decanoyl-CoA + Acetyl-CoA <=> CoA + 3-Oxododecanoyl-CoA (R04742, EC 2.3.1.16). Catalysed by acetyl-CoA acyltransferase: Fluta_2447.
(S)-Hydroxydecanoyl-CoA <=> 3-Oxodecanoyl-CoA. (S)-Hydroxydecanoyl-CoA + NAD+ <=> 3-Oxodecanoyl-CoA + NADH + H+ (R04743, EC 1.1.1.35). Catalysed by 3-hydroxyacyl-CoA dehydrogenase: Fluta_2448.
3-Oxodecanoyl-CoA <=> Octanoyl-CoA + Acetyl-CoA. Octanoyl-CoA + Acetyl-CoA <=> CoA + 3-Oxodecanoyl-CoA (R03778, EC 2.3.1.16). Catalysed by acetyl-CoA acyltransferase: Fluta_2447.
(S)-3-Hydroxyoctanoyl-CoA <=> 3-Oxooctanoyl-CoA. (S)-3-Hydroxyoctanoyl-CoA + NAD+ <=> 3-Oxooctanoyl-CoA + NADH + H+ (R04745, EC 1.1.1.35). Catalysed by 3-hydroxyacyl-CoA dehydrogenase: Fluta_2448.
3-Oxooctanoyl-CoA <=> Hexanoyl-CoA + Acetyl-CoA. Hexanoyl-CoA + Acetyl-CoA <=> CoA + 3-Oxooctanoyl-CoA (R04747, EC 2.3.1.16). Catalysed by acetyl-CoA acyltransferase: Fluta_2447.
(S)-Hydroxyhexanoyl-CoA <=> 3-Oxohexanoyl-CoA. (S)-Hydroxyhexanoyl-CoA + NAD+ <=> 3-Oxohexanoyl-CoA + NADH + H+ (R04748, EC 1.1.1.35). Catalysed by 3-hydroxyacyl-CoA dehydrogenase: Fluta_2448.
3-Oxohexanoyl-CoA <=> Butanoyl-CoA + Acetyl-CoA. Acetyl-CoA + Butanoyl-CoA <=> CoA + 3-Oxohexanoyl-CoA (R01177, EC 2.3.1.16, 2.3.1.9). Catalysed by acetyl-CoA C-acetyltransferase: Fluta_3439; acetyl-CoA acyltransferase: Fluta_2447.
(S)-3-Hydroxybutanoyl-CoA <=> Acetoacetyl-CoA. (S)-3-Hydroxybutanoyl-CoA + NAD+ <=> Acetoacetyl-CoA + NADH + H+ (R01975, EC 1.1.1.35). Catalysed by 3-hydroxyacyl-CoA dehydrogenase: Fluta_2448.
Acetoacetyl-CoA <=> Acetyl-CoA. 2 Acetyl-CoA <=> CoA + Acetoacetyl-CoA (R00238, EC 2.3.1.16, 2.3.1.9). Catalysed by acetyl-CoA C-acetyltransferase: Fluta_3439; acetyl-CoA acyltransferase: Fluta_2447.
Hexadecanoic acid => Palmitoyl-CoA. ATP + Hexadecanoic acid + CoA <=> AMP + Palmitoyl-CoA + Diphosphate (R01280, EC 6.2.1.3). Catalysed by long-chain-fatty-acid---CoA ligase: Fluta_0664.
Hexadecanoyl-[acp] => 3-Oxostearoyl-[acp]. Hexadecanoyl-[acp] + Malonyl-[acyl-carrier protein] <=> 3-Oxostearoyl-[acp] + Acyl-carrier protein + CO2 (R07762, EC 2.3.1.179, 2.3.1.41). Catalysed by 3-oxoacyl-[acyl-carrier-protein] synthase I: Fluta_1432, Fluta_1437, Fluta_1453; 3-oxoacyl-[acyl-carrier-protein] synthase II: Fluta_1899, Fluta_2075.
3-Oxostearoyl-[acp] => (3R)-3-Hydroxyoctadecanoyl-[acyl-carrier protein]. 3-Oxostearoyl-[acp] + NADPH + H+ <=> (3R)-3-Hydroxyoctadecanoyl-[acyl-carrier protein] + NADP+ (R07763, EC 1.1.1.100). Catalysed by 3-oxoacyl-[acyl-carrier protein] reductase: Fluta_1431, Fluta_2020, Fluta_2839, Fluta_3559.
(3R)-3-Hydroxyoctadecanoyl-[acyl-carrier protein] => (2E)-Octadecenoyl-[acp]. (3R)-3-Hydroxyoctadecanoyl-[acyl-carrier protein] <=> (2E)-Octadecenoyl-[acp] + H2O (R07764, EC 2.3.1.-, 4.2.1.-). Catalysed by 3-hydroxyacyl-[acyl-carrier-protein] dehydratase: Fluta_1444.
(2E)-Octadecenoyl-[acp] => Octadecanoyl-[acyl-carrier protein]. (2E)-Octadecenoyl-[acp] + NADH + H+ <=> Octadecanoyl-[acyl-carrier protein] + NAD+ (R07765, EC 1.3.1.9). Catalysed by enoyl-[acyl-carrier protein] reductase I: Fluta_0027; enoyl-[acyl-carrier protein] reductase II: Fluta_0387.

Modules complete in this genome:
beta-Oxidation, acyl-CoA synthesis (M00086)
Fatty acid biosynthesis, initiation (M00082)
Fatty acid biosynthesis, elongation (M00083)
